AGORA2 Salmonella enterica subsp enterica serovar Newport str Shandong 3: Galactose metabolism
Organism: Salmonella enterica subsp enterica serovar Newport str Shandong 3
12 reactions and 19 genes.

1. galactose-6-phosphate isomerase (GAL6PI), EC 5.3.1.26
   6-Phospho-D-galactose <-> D-Tagatose 6-phosphate  (cytosol)
   Genes: G207_RS41415 or WP_000151691.1
   MetaNetX MNXR55526

2. Galactitol-1-phosphate dehydrogenase (GLTPD), EC 1.1.1.251
   Galactitol 1-phosphate + NAD+ <-> H+ + NADH + D-Tagatose 6-phosphate  (cytosol)
   Genes: (WP_000844173.1 or G207_RS33320) or (G207_RS33320 or WP_000844173.1)
   MetaNetX MNXR2713

3. galactonate dehydratase (GALCTND), EC 4.2.1.6
   D-Galactonate -> 2-Dehydro-3-deoxy-D-galactonate + H2O  (cytosol)
   Genes: (WP_000704739.1 or G207_RS45755) or (G207_RS45755 or WP_000704739.1)
   MetaNetX MNXR2500

4. 2-dehydro-3-deoxygalactonokinase (DDGALK), EC 2.7.1.58
   2-Dehydro-3-deoxy-D-galactonate + ATP -> 2-Dehydro-3-deoxy-D-galactonate 6-phosphate + ADP + H+  (cytosol)
   Genes: G207_RS45745
   MetaNetX MNXR33792

5. 2-dehydro-3-deoxy-6-phosphogalactonate aldolase (DDPGALA), EC 4.1.2.21
   2-Dehydro-3-deoxy-D-galactonate 6-phosphate <-> Glyceraldehyde 3-phosphate + Pyruvate  (cytosol)
   Genes: G207_RS45750 or G207_RS33075
   MetaNetX MNXR55208

6. Galactokinase (GALK), EC 2.7.1.6
   ATP + D-Galactose -> ADP + D-galactopyranose 1-phosphate + H+  (cytosol)
   Genes: G207_RS30235 or WP_001049367.1
   MetaNetX MNXR32659

7. Galactose-1-Phosphate Uridylyltransferase (GALT), EC 2.7.7.10, 2.7.7.64
   D-galactopyranose 1-phosphate + H+ + UTP <-> Diphosphate + UDP-D-galactose(2-)  (cytosol)
   Genes: G207_RS30230 or WP_000187473.1
   Rhea 14212; KEGG R00502; MetaNetX MNXR100014

8. UDPglucose 4-Epimerase (UDPG4E), EC 5.1.3.2
   UDPglucose <-> UDP-D-galactose(2-)  (cytosol)
   Genes: G207_RS30225 or WP_001265427.1
   KEGG R00291; MetaNetX MNXR105057

9. UDPglucose-Hexose-1-Phosphate Uridylyltransferase (UGLT), EC 2.7.7.12
   D-galactopyranose 1-phosphate + UDPglucose <-> D-Glucose 1-phosphate + UDP-D-galactose(2-)  (cytosol)
   KEGG R00955; MetaNetX MNXR105090

10. UTP-Glucose-1-Phosphate Uridylyltransferase (GALU), EC 2.7.7.9
   D-Glucose 1-phosphate + H+ + UTP <-> Diphosphate + UDPglucose  (cytosol)
   Genes: G207_RS42305 or WP_000729450.1 or G207_RS25655
   MetaNetX MNXR69105

11. galactitol-1-phosphate:NAD+ oxidoreductase (GTLPOR)
   Galactitol 1-phosphate + NAD+ <-> L-Tagatose 6-phosphate + NADH  (cytosol)
   Genes: WP_000844173.1 or G207_RS33320

12. 1,4-Lactone hydroxyacylhydrolase (LHAH)
   1,4-Lactone + H2O <-> 4-Hydroxyacid + H+  (cytosol)
   Genes: WP_000560527.1